bsubtilis (hollowjellyfish0405/GEM-Analysis-gapseq-AlphaGEM-Zebrafish): fatty acid beta-oxidation V (unsaturated, odd number, di-isomerase-dependent)
Organism: an organism or community that the file does not name
5 reactions and 1 gene.

reaction | equation | compartment | EC | gene rule | PMID
3-cis-Dodecenoyl-CoA delta3-cis-delta2-trans-isomerase | (3Z)-Dodecenoyl-CoA <=> H+ + (2E)-Dodecenoyl-CoA | cytosol | 5.3.3.8 | sp_O32178_O32178 | -
cis,cis-3,6-Dodecadienoyl-CoA delta3-cis-delta2-trans-isomerase | cis,cis-3,6-Dodecadienoyl-CoA <=> trans,cis-Lauro-2,6-dienoyl-CoA | cytosol | 5.3.3.8 | sp_O32178_O32178 | -
hexadecenoyl-coa cis-trans isomerization | Hexadecenoyl-CoA => H+ + (2E)-Hexadecenoyl-CoA | cytosol | 5.3.3.8 | sp_O32178_O32178 | -
Octadecenoyl-coa cis-trans isomerization | Octadecenoyl-CoA => (2E)-Octadecenoyl-CoA | cytosol | 5.3.3.8 | sp_O32178_O32178 | -
tetradecenoyl-coa cis-trans isomerization | Tetradecenoyl-CoA => H+ + (2E)-Tetradecenoyl-CoA | cytosol | 5.3.3.8 | sp_O32178_O32178 | -